C_difficile_630 (cumbof/muODE): PWY2
Organism: an organism or community that the file does not name
4 reactions and 2 genes.

1. hydrogen-peroxide:hydrogen-peroxide oxidoreductase (rxn00006_c0), EC 1.11.1.6, 1.11.1.21
   2 H2O2 → 2 H2O + O2  (cytosol)
   Genes: NC_009089_1_1614 or NC_009089_1_1886

2. methanol:hydrogen-peroxide oxidoreductase (rxn00427_c0), EC 1.11.1.6, 1.11.1.21
   H2O2 + Methanol → 2 H2O + Formaldehyde  (cytosol)
   Genes: NC_009089_1_1614 or NC_009089_1_1886

3. Hydorogen-peroxide:hydrogen-peroxide oxidoreductase (rxn01932_c0), EC 1.11.1.6, 1.11.1.21
   3 O2 + 2 3-Hydroxyanthranilate → 3 H2O2 + Cinnavalininate  (cytosol)
   Genes: NC_009089_1_1614 or NC_009089_1_1886

4. Hydorogen-peroxide:hydrogen-peroxide oxidoreductase (rxn11962_c0), EC 1.11.1.6, 1.11.1.21
   4 O2 + 2 3-Hydroxyanthranilate → 2 H+ + 2 H2O2 + 2 O2- + Cinnavalininate  (cytosol)
   Genes: NC_009089_1_1614 or NC_009089_1_1886